A KEGG organism pathway
Organism: Burkholderia plantarii PG1 (Prokaryotes > Bacteria > Betaproteobacteria > Burkholderia)
Projected from a reference pathway through KEGG orthologs, so not all of it need apply to this organism.

Reactions:
- UDP-N-acetyl-alpha-D-glucosamine => UDP-N-acetyl-3-(1-carboxyvinyl)-D-glucosamine. Phosphoenolpyruvate + UDP-N-acetyl-alpha-D-glucosamine <=> UDP-N-acetyl-3-(1-carboxyvinyl)-D-glucosamine + Orthophosphate (R00660, EC 2.5.1.7). Catalysed by UDP-N-acetylglucosamine 1-carboxyvinyltransferase: mura (BGL_1c03230), BGL_2c12960.
- UDP-N-acetyl-3-(1-carboxyvinyl)-D-glucosamine => UDP-N-acetylmuramate. UDP-N-acetylmuramate + NAD+ <=> UDP-N-acetyl-3-(1-carboxyvinyl)-D-glucosamine + NADH + H+ (R03191, EC 1.3.1.98). Catalysed by UDP-N-acetylmuramate dehydrogenase: murB (BGL_1c30610).
- UDP-N-acetylmuramate => UDP-N-acetylmuramoyl-L-alanine. ATP + UDP-N-acetylmuramate + L-Alanine <=> ADP + Orthophosphate + UDP-N-acetylmuramoyl-L-alanine (R03193, EC 6.3.2.8). Catalysed by UDP-N-acetylmuramate--alanine ligase: murC (BGL_1c04500).
- UDP-N-acetylmuramoyl-L-alanine => UDP-N-acetylmuramoyl-L-alanyl-D-glutamate. ATP + UDP-N-acetylmuramoyl-L-alanine + D-Glutamate <=> ADP + Orthophosphate + UDP-N-acetylmuramoyl-L-alanyl-D-glutamate (R02783, EC 6.3.2.9). Catalysed by UDP-N-acetylmuramoylalanine--D-glutamate ligase: murD (BGL_1c04470).
- UDP-N-acetylmuramoyl-L-alanyl-gamma-D-glutamyl-L-lysine + D-Alanyl-D-alanine => UDPMurNAc(oyl-L-Ala-D-gamma-Glu-L-Lys-D-Ala-D-Ala). ATP + UDP-N-acetylmuramoyl-L-alanyl-gamma-D-glutamyl-L-lysine + D-Alanyl-D-alanine <=> ADP + Orthophosphate + UDPMurNAc(oyl-L-Ala-D-gamma-Glu-L-Lys-D-Ala-D-Ala) (R04573, EC 6.3.2.10). Catalysed by UDP-N-acetylmuramoyl-tripeptide--D-alanyl-D-alanine ligase: murF (BGL_1c04450).
- UDPMurNAc(oyl-L-Ala-D-gamma-Glu-L-Lys-D-Ala-D-Ala) + di-trans,poly-cis-Undecaprenyl phosphate => MurAc(oyl-L-Ala-D-gamma-Glu-L-Lys-D-Ala-D-Ala)-diphospho-undecaprenol. UDPMurNAc(oyl-L-Ala-D-gamma-Glu-L-Lys-D-Ala-D-Ala) + di-trans,poly-cis-Undecaprenyl phosphate <=> UMP + MurAc(oyl-L-Ala-D-gamma-Glu-L-Lys-D-Ala-D-Ala)-diphospho-undecaprenol (R05629, EC 2.7.8.13). Catalysed by phospho-N-acetylmuramoyl-pentapeptide-transferase: mraY (BGL_1c04460).
- MurAc(oyl-L-Ala-D-gamma-Glu-L-Lys-D-Ala-D-Ala)-diphospho-undecaprenol => Undecaprenyl-diphospho-N-acetylmuramoyl-(N-acetylglucosamine)-L-alanyl-gamma-D-glutamyl-L-lysyl-D-alanyl-D-alanine. MurAc(oyl-L-Ala-D-gamma-Glu-L-Lys-D-Ala-D-Ala)-diphospho-undecaprenol + UDP-N-acetyl-alpha-D-glucosamine <=> Undecaprenyl-diphospho-N-acetylmuramoyl-(N-acetylglucosamine)-L-alanyl-gamma-D-glutamyl-L-lysyl-D-alanyl-D-alanine + UDP (R05662, EC 2.4.1.227). Catalysed by UDP-N-acetylglucosamine--N-acetylmuramyl-(pentapeptide) pyrophosphoryl-undecaprenol N-acetylglucosamine transferase: murG (BGL_1c04490).
- UDP-N-acetylmuramoyl-L-alanyl-D-glutamate => UDP-N-acetylmuramoyl-L-alanyl-gamma-D-glutamyl-meso-2,6-diaminopimelate. ATP + UDP-N-acetylmuramoyl-L-alanyl-D-glutamate + meso-2,6-Diaminoheptanedioate <=> ADP + Orthophosphate + UDP-N-acetylmuramoyl-L-alanyl-gamma-D-glutamyl-meso-2,6-diaminopimelate (R02788, EC 6.3.2.13). Catalysed by UDP-N-acetylmuramoyl-L-alanyl-D-glutamate--2,6-diaminopimelate ligase: murE (BGL_1c04440).
- UDP-N-acetylmuramoyl-L-alanyl-gamma-D-glutamyl-meso-2,6-diaminopimelate + D-Alanyl-D-alanine => UDP-N-acetylmuramoyl-L-alanyl-D-glutamyl-6-carboxy-L-lysyl-D-alanyl-D-alanine. ATP + UDP-N-acetylmuramoyl-L-alanyl-gamma-D-glutamyl-meso-2,6-diaminopimelate + D-Alanyl-D-alanine <=> ADP + Orthophosphate + UDP-N-acetylmuramoyl-L-alanyl-D-glutamyl-6-carboxy-L-lysyl-D-alanyl-D-alanine (R04617, EC 6.3.2.10). Catalysed by UDP-N-acetylmuramoyl-tripeptide--D-alanyl-D-alanine ligase: murF.
- UDP-N-acetylmuramoyl-L-alanyl-D-glutamyl-6-carboxy-L-lysyl-D-alanyl-D-alanine + di-trans,poly-cis-Undecaprenyl phosphate => Undecaprenyl-diphospho-N-acetylmuramoyl-L-alanyl-D-glutamyl-meso-2,6-diaminopimeloyl-D-alanyl-D-alanine. UDP-N-acetylmuramoyl-L-alanyl-D-glutamyl-6-carboxy-L-lysyl-D-alanyl-D-alanine + di-trans,poly-cis-Undecaprenyl phosphate <=> UMP + Undecaprenyl-diphospho-N-acetylmuramoyl-L-alanyl-D-glutamyl-meso-2,6-diaminopimeloyl-D-alanyl-D-alanine (R05630, EC 2.7.8.13). Catalysed by phospho-N-acetylmuramoyl-pentapeptide-transferase: mraY.
- Undecaprenyl-diphospho-N-acetylmuramoyl-L-alanyl-D-glutamyl-meso-2,6-diaminopimeloyl-D-alanyl-D-alanine => Undecaprenyl-diphospho-N-acetylmuramoyl-(N-acetylglucosamine)-L-alanyl-D-glutamyl-meso-2,6-diaminopimeloyl-D-alanyl-D-alanine. Undecaprenyl-diphospho-N-acetylmuramoyl-L-alanyl-D-glutamyl-meso-2,6-diaminopimeloyl-D-alanyl-D-alanine + UDP-N-acetyl-alpha-D-glucosamine <=> Undecaprenyl-diphospho-N-acetylmuramoyl-(N-acetylglucosamine)-L-alanyl-D-glutamyl-meso-2,6-diaminopimeloyl-D-alanyl-D-alanine + UDP (R05032, EC 2.4.1.227). Catalysed by UDP-N-acetylglucosamine--N-acetylmuramyl-(pentapeptide) pyrophosphoryl-undecaprenol N-acetylglucosamine transferase: murG.
- UDP-N-acetyl-3-(1-carboxyvinyl)-D-glucosamine => UDP-N-acetylmuramate. UDP-N-acetylmuramate + NADP+ <=> UDP-N-acetyl-3-(1-carboxyvinyl)-D-glucosamine + NADPH + H+ (R03192, EC 1.3.1.98). Catalysed by UDP-N-acetylmuramate dehydrogenase: murB.
- D-Alanine <=> D-Alanyl-D-alanine. ATP + 2 D-Alanine <=> ADP + Orthophosphate + D-Alanyl-D-alanine (R01150, EC 6.3.2.4). Catalysed by D-alanine-D-alanine ligase: ddlB (BGL_1c04510).
- trans,trans-Farnesyl diphosphate => di-trans,poly-cis-Undecaprenyl diphosphate. trans,trans-Farnesyl diphosphate + 8 Isopentenyl diphosphate <=> di-trans,poly-cis-Undecaprenyl diphosphate + 8 Diphosphate (R06447, EC 2.5.1.31). Catalysed by undecaprenyl diphosphate synthase: BGL_1c24570.
- di-trans,poly-cis-Undecaprenyl diphosphate => di-trans,poly-cis-Undecaprenyl phosphate. di-trans,poly-cis-Undecaprenyl diphosphate + H2O <=> di-trans,poly-cis-Undecaprenyl phosphate + Orthophosphate (R05627, EC 3.6.1.27). Catalysed by undecaprenyl-diphosphatase: uppP (BGL_1c07580), bacA (BGL_1c13140); undecaprenyl-diphosphatase: BGL_2c00240.

Other genes on the map:
- mtgA (BGL_1c05000): monofunctional biosynthetic peptidoglycantransglycosylase [K03814; EC 2.4.99.28]
- mrcA (BGL_1c02920): penicillin-binding protein, 1A family; PbP-1a; PBP1a [K05366; EC 2.4.99.28, 3.4.16.4]
- BGL_1c23900: carboxypeptidase/penicillin-binding protein [K05366; EC 2.4.99.28, 3.4.16.4]
- mrcA (BGL_2c08160): penicillin-binding protein, 1A family; PbP-1a; PBP1a [K05366; EC 2.4.99.28, 3.4.16.4]
- BGL_2c29120: putative membrane carboxypeptidase [K05366; EC 2.4.99.28, 3.4.16.4]
- BGL_2c12930: penicillin-binding protein 1C [K05367; EC 2.4.99.28]
- ftsW (BGL_1c04480): cell division protein FtsW [K03588; EC 2.4.99.28]
- mrdB (BGL_1c35850): rod shape-determining protein rodA [K05837; EC 2.4.99.28]
- mrdA (BGL_1c35840): penicillin-binding protein 2 [K05515; EC 3.4.16.4]
- ftsI (BGL_1c04430): peptidoglycan glycosyltransferase FtsI [K03587; EC 3.4.16.4]
- BGL_2c09380: penicillin-binding protein [K03587; EC 3.4.16.4]
- dacC (BGL_1c33870): D-alanyl-D-alanine carboxypeptidase DacC [K07258; EC 3.4.16.4]
- BGL_1c31130: D-alanyl-D-alaninecarboxypeptidase/D-alanyl-D-alanine-endopeptidase [K07259; EC 3.4.16.4, 3.4.21.-]

This pathway is Peptidoglycan biosynthesis - Burkholderia plantarii PG1.
KEGG pathway bgp00550
Class: Metabolism > Glycan biosynthesis and metabolism

Peptidoglycan is a macromolecule made of long aminosugar strands cross-linked by short peptides. It forms the cell wall in bacteria surrounding the cytoplasmic membrane. The glycan strands are typically comprised of repeating N-acetylglucosamine (GlcNAc) and N-acetylmuramic acid (MurNAc) disaccharides. Each MurNAc is linked to a peptide of three to five amino acid residues. Disaccharide subunits are first assembled on the cytoplasmic side of the bacterial membrane on a polyisoprenoid anchor (lipid I and II). Polymerization of disaccharide subunits by transglycosylases and cross-linking of glycan strands by transpeptidases occur on the other side of the membrane. Bacterial cell wall biosynthesis inhibitors form a major class of antibiotics.
